# De Novo Triacylglycerol Biosynthesis TG(20:0/18:1(11Z)/22:0) (SMP0019068, PW019943)

Organism: Homo sapiens
Category: Metabolic

## Summary
A triglyceride (TG, triacylglycerol, TAG, or triacylglyceride) is an ester derived from glycerol and three fatty acids. Triglycerides are the main constituents of body fat in humans and other animals, as well as vegetable fat. They are also present in the blood to enable the bidirectional transference of adipose fat and blood glucose from the liver, and are a major component of human skin oils. (Wikipedia) De novo biosynthesis of triglycerides is also known as the phosphatidic acid pathway, and it is mainly associated with the liver and adipose tissue. All membrane-localized enzymes are coloured dark green in the image. First, dihydroxyacetone phosphate (or glycerone phosphate) from glycolysis is used by the cytosolic enzyme glycerol-3-phosphate dehydrogenase [NAD(+)] to synthesize sn-glycerol 3-phosphate. Second, the mitochondrial outer membrane enzyme glycerol-3-phosphate acyltransferase esterifies an acyl-group to the sn-1 position of sn-glycerol 3-phosphate to form 1-acyl-sn-glycerol 3-phosphate (lysophosphatidic acid or LPA). The next three steps are localized to the endoplasmic reticulum membrane. The enzyme 1-acyl-sn-glycerol-3-phosphate acyltransferase converts LPA into phosphatidic acid (1,2-diacyl-sn-glycerol 3-phosphate) by esterifying an acyl-group to the sn-2 position of the glycerol backbone. Next, magnesium-dependent phosphatidate phosphatase catalyzes the conversion of phosphatidic acid into diacylglycerol. Last, the enzyme diacylglycerol O-acyltransferase synthesizes triacylglycerol from diacylglycerol and a fatty acyl-CoA.

## Proteins
Glycerol-3-phosphate acyltransferase 1, mitochondrial (GPAM, Q9HCL2); Glycerol-3-phosphate dehydrogenase [NAD(+)], cytoplasmic (GPD1, P21695); 1-acyl-sn-glycerol-3-phosphate acyltransferase alpha (AGPAT1, Q99943); Diacylglycerol O-acyltransferase 1 (DGAT1, O75907); Phosphatidate phosphatase LPIN1 (LPIN1, Q14693)

## Metabolites
Coenzyme A; DG(20:0/18:1(11Z)/0:0); Dihydroxyacetone phosphate; Docosanoyl-CoA; Eicosanoyl-CoA; Glycerol 3-phosphate; Hydrogen Ion; LPA(20:0/0:0); NAD; NADH; PA(20:0/18:1(11Z)); Phosphate; TG(20:0/18:1(11Z)/22:0); Water; cis-Vaccenoyl-CoA

## Reactions and transport
1. NADH + Dihydroxyacetone phosphate + Hydrogen Ion => NAD + Glycerol 3-phosphate; enzyme: Glycerol-3-phosphate dehydrogenase [NAD(+)], cytoplasmic (GPD1)
2. Eicosanoyl-CoA + Glycerol 3-phosphate => Coenzyme A + LPA(20:0/0:0); enzyme: Glycerol-3-phosphate acyltransferase 1, mitochondrial (GPAM)
3. LPA(20:0/0:0) + cis-Vaccenoyl-CoA => Coenzyme A + PA(20:0/18:1(11Z)); enzyme: 1-acyl-sn-glycerol-3-phosphate acyltransferase alpha (AGPAT1)
4. PA(20:0/18:1(11Z)) + Water => DG(20:0/18:1(11Z)/0:0) + Phosphate; enzyme: Phosphatidate phosphatase LPIN1 (LPIN1)
5. Docosanoyl-CoA + DG(20:0/18:1(11Z)/0:0) => Coenzyme A + TG(20:0/18:1(11Z)/22:0); enzyme: Diacylglycerol O-acyltransferase 1 (DGAT1)

## Linked pathways
Glycolysis via Dihydroxyacetone phosphate

## References
PMID 18238778, PMID 21873652, PMID 16214399, PMID 8944226, PMID 24549054, PMID 7772607, PMID 14702039, PMID 17974005